A KEGG organism pathway
Organism: Halomicrobium mukohataei JP60 (Prokaryotes > Archaea > Methanobacteriota > Halomicrobium)
Derived from the reference map by orthology, which does not show that the pathway is active here.

Reaction sequence 1 (genes listed for only part of it)
1. D-Mannose => D-Mannose 6-phosphate. Reaction R01326. No gene is listed for this step.
2. D-Mannose 6-phosphate <=> D-Mannose 1-phosphate (R01818, EC 5.4.2.8). Catalysed by phosphomannomutase / phosphoglucomutase: glmM (E5139_07440).
3. D-Mannose 1-phosphate => GDP-mannose. GTP + D-Mannose 1-phosphate <=> Diphosphate + GDP-mannose (R00885, EC 2.7.7.13). Catalysed by mannose-1-phosphate guanylyltransferase: E5139_08285.

Further reactions
D-Fructose 1,6-bisphosphate => D-Fructose 6-phosphate. D-Fructose 1,6-bisphosphate + H2O <=> D-Fructose 6-phosphate + Orthophosphate (R00762, EC 3.1.3.11). Catalysed by fructose-1,6-bisphosphatase I: E5139_01835.
D-Fructose 1,6-bisphosphate <=> D-Glyceraldehyde 3-phosphate. D-Fructose 1,6-bisphosphate <=> Glycerone phosphate + D-Glyceraldehyde 3-phosphate (R01068, EC 4.1.2.13). Catalysed by fructose-bisphosphate aldolase, class I: E5139_00605, E5139_01830; fructose-bisphosphate aldolase / 2-amino-3,7-dideoxy-D-threo-hept-6-ulosonate synthase: E5139_02445.
D-Glyceraldehyde 3-phosphate <=> Glycerone phosphate (R01015, EC 5.3.1.1). Catalysed by triosephosphate isomerase (TIM): tpiA (E5139_14980).
D-Fructose => D-Fructose 1-phosphate. ATP + D-Fructose <=> ADP + D-Fructose 1-phosphate (R00866, EC 2.7.1.3). Catalysed by ketohexokinase: E5139_00600.
D-Fructose 1-phosphate <=> Glycerone phosphate + D-Glyceraldehyde (R02568, EC 4.1.2.13). Catalysed by fructose-bisphosphate aldolase, class I: E5139_00605, E5139_01830; fructose-bisphosphate aldolase / 2-amino-3,7-dideoxy-D-threo-hept-6-ulosonate synthase: E5139_02445.
D-Fructose 1-phosphate => D-Fructose 1,6-bisphosphate. ATP + D-Fructose 1-phosphate <=> ADP + D-Fructose 1,6-bisphosphate (R13203, EC 2.7.1.56). Catalysed by 1-phosphofructokinase: E5139_00595.

Other genes on the map
E5139_00965: AGE family epimerase/isomerase [K29027; EC 5.3.1.7]

Name of this pathway: Fructose and mannose metabolism - Halomicrobium mukohataei JP60
KEGG pathway halz00051
Class: Metabolism > Carbohydrate metabolism
